Bacteroides vulgatus ATCC 8482 (cgj-tang/MAMBO_MCMC_run): Nucleotide interconversion
Organism: Phocaeicola vulgatus ATCC 8482
15 reactions and 9 genes.
The model file names no subsystems; reactions are grouped by the subsystem or pathway that their identifiers have in BiGG, VMH, KEGG or MetaCyc, so a group may be only a fragment of its pathway.

1. 2,3-Cyclic UMP 3-nucleotidohydrolase (23PDE2), EC 3.1.4.16
   2',3'-cyclic UMP(1-) + H2O -> 3'-UMP(2-) + H+  (cytosol)
   Genes: 435590.12.peg.2224 or 435590.12.peg.2901

2. 2,3-Cyclic CMP 3-nucleotidohydrolase (23PDE4), EC 3.1.4.16
   2,3-Cyclic CMP + H2O -> 3-cmp + H+  (cytosol)
   Genes: 435590.12.peg.2224 or 435590.12.peg.2901

3. 2,3-Cyclic AMP 3-nucleotidohydrolase (23PDE7), EC 3.1.4.16
   2,3-Cyclic AMP + H2O -> 3'-AMP(2-) + H+  (cytosol)
   Genes: 435590.12.peg.2224 or 435590.12.peg.2901

4. 2,3-Cyclic GMP 3-nucleotidohydrolase (23PDE9), EC 3.1.4.16
   2,3-Cyclic GMP + H2O -> 3-GMP + H+  (cytosol)
   Genes: 435590.12.peg.2224 or 435590.12.peg.2901

5. adenylate kinase (dTTP) (ADK10)
   AMP + dTTP <-> ADP + dTDP  (cytosol)
   Genes: 435590.12.peg.1803 or 435590.12.peg.1804

6. adenylate kinase (dUTP) (ADK11)
   AMP + dUTP <-> ADP + dUDP  (cytosol)
   Genes: 435590.12.peg.1803 or 435590.12.peg.1804

7. ATP:dUMP phosphotransferase (URIDK3), EC 3.2.1.18
   ATP + dUMP <-> ADP + dUDP  (cytosol)
   Genes: 435590.12.peg.2004

8. adenylate kinase (CTP) (ADK5)
   AMP + CTP <-> ADP + CDP  (cytosol)
   Genes: 435590.12.peg.1803 or 435590.12.peg.1804

9. adenylate kinase (dATP) (ADK7)
   AMP + dATP <-> ADP + dADP  (cytosol)
   Genes: 435590.12.peg.1803 or 435590.12.peg.1804

10. ATP:AMP phosphotransferase Purine metabolism EC:2.7.4.11 (r0345)
   ATP + dAMP(2-) <-> ADP + dADP  (cytosol)
   Genes: 435590.12.peg.1803 or 435590.12.peg.1804

11. adenylate kinase (dCTP) (ADK8)
   AMP + dCTP <-> ADP + dCDP  (cytosol)
   Genes: 435590.12.peg.1803 or 435590.12.peg.1804

12. adenylate kinase (dGTP) (ADK9)
   AMP + dGTP <-> ADP + dGDP  (cytosol)
   Genes: 435590.12.peg.1803 or 435590.12.peg.1804

13. ITPcytidine 5-phosphotransferase (CYTDK3), EC 2.7.4.14
   Cytidine + ITP(3-) -> CMP + H+ + IDP(3-)  (cytosol)
   Genes: 435590.12.peg.283 or 435590.12.peg.2071

14. UTPcytidine 5-phosphotransferase (CYTDK4), EC 2.7.1.48
   Cytidine + UTP -> CMP + H+ + UDP  (cytosol)
   Genes: 435590.12.peg.1527 or 435590.12.peg.2513

15. Uridine triphosphate:AMP phosphotransferase (UTPATPT), EC 2.7.4.10
   AMP + UTP <-> ADP + UDP  (cytosol)
   Genes: 435590.12.peg.1803 or 435590.12.peg.1804